AGORA2 Escherichia coli MA6: Transport, periplasmatic (part 5 of 6)
Organism: Escherichia coli MA6
1140 reactions.

763. MOPS transport via ABC system, periplasmatic (MOPSabcpp)
   ATP [cytosol] + H2O [cytosol] + 3-(n-Morpholino)Propanesulfonic Acid [periplasm] → ADP [cytosol] + H+ [cytosol] + 3-(n-Morpholino)Propanesulfonic Acid [cytosol] + phosphate [cytosol]

764. Menaquinone 7 secretion, periplasmatic (MQN7tepp)
   Menaquinone 7 [cytosol] → Menaquinone 7 [periplasm]

765. Menaquinone 7 diffusion extracellular to periplasm (MQN7tex)
   Menaquinone 7 [extracellular space] ⇌ Menaquinone 7 [periplasm]

766. Morphine 3-Glucuronide diffusion extracellular to periplasm (MRPHN_3GLCtex)
   Morphine 3-Glucuronide [extracellular space] ⇌ Morphine 3-Glucuronide [periplasm]

767. Glucuronate transport in via proton symport Morphine 3-Glucuronide, periplasmatic (MRPHN_3GLCt2pp)
   H+ [periplasm] + Morphine 3-Glucuronide [periplasm] → H+ [cytosol] + Morphine 3-Glucuronide [cytosol]

768. Morphine 6-Glucuronide diffusion extracellular to periplasm (MRPHN_6GLCtex)
   Morphine 6-Glucuronide [extracellular space] ⇌ Morphine 6-Glucuronide [periplasm]

769. Glucuronate transport in via proton symport Morphine 6-Glucuronide, periplasmatic (MRPHN_6GLCt2pp)
   H+ [periplasm] + Morphine 6-Glucuronide [periplasm] → H+ [cytosol] + Morphine 6-Glucuronide [cytosol]

770. beta-glucuronidase reaction product export Morphine, periplasmatic (MRPHNtepp)
   Morphine [cytosol] → Morphine [periplasm]

771. Morphine diffusion extracellular to periplasm (MRPHNtex)
   Morphine [extracellular space] ⇌ Morphine [periplasm]

772. methanesulfonate diffusion extracellular to periplasm (MSO3tex)
   methanesulfonate [extracellular space] ⇌ methanesulfonate [periplasm]

773. methanesulfonate transport via ABC system (periplasm), periplasmatic (MSO3abcpp)
   ATP [cytosol] + H2O [cytosol] + methanesulfonate [periplasm] → ADP [cytosol] + H+ [cytosol] + methanesulfonate [cytosol] + phosphate [cytosol]

774. Transport of Thf, Extracellular , periplasmatic (MTHFTepp)
   5-Methyltetrahydrofolate [cytosol] → 5-Methyltetrahydrofolate [periplasm]

775. Metronidazole Beta-D-Glucuronide diffusion extracellular to periplasm (MTZ_GLCtex)
   Metronidazole Beta-D-Glucuronide [extracellular space] ⇌ Metronidazole Beta-D-Glucuronide [periplasm]

776. Glucuronate transport in via proton symport Metronidazole Beta-D-Glucuronide, periplasmatic (MTZ_GLCt2pp)
   H+ [periplasm] + Metronidazole Beta-D-Glucuronide [periplasm] → H+ [cytosol] + Metronidazole Beta-D-Glucuronide [cytosol]

777. beta-glucuronidase reaction product export Metronidazole, periplasmatic (MTZtepp)
   Metronidazole [cytosol] → Metronidazole [periplasm]

778. Metronidazole diffusion extracellular to periplasm (MTZtex)
   Metronidazole [extracellular space] ⇌ Metronidazole [periplasm]

779. Sodium diffusion extracellular to periplasm (NA1tex)
   Sodium [extracellular space] ⇌ Sodium [periplasm]

780. Nicotinic acid transport by proton symport reversible, periplasmatic (NACt2rpp)
   H+ [cytosol] + Nicotinate [cytosol] ⇌ H+ [periplasm] + Nicotinate [periplasm]

781. Nicotinate diffusion extracellular to periplasm (NACtex)
   Nicotinate [extracellular space] ⇌ Nicotinate [periplasm]

782. Sodium Proton Antiporter (H:Na Is 1:1), periplasmatic (NAt3_1pp)
   H+ [periplasm] + Sodium [cytosol] ⇌ H+ [cytosol] + Sodium [periplasm]

783. Nicotinamide transport by proton symport reversible, periplasmatic (NCAMt2rpp)
   H+ [cytosol] + Nicotinamide [cytosol] ⇌ H+ [periplasm] + Nicotinamide [periplasm]

784. Nicotinamide diffusion extracellular to periplasm (NCAMtex)
   Nicotinamide [extracellular space] ⇌ Nicotinamide [periplasm]

785. Nitrosochloramphenicol diffusion extracellular to periplasm (NCHLPHNCLtex)
   Nitrosochloramphenicol [extracellular space] ⇌ Nitrosochloramphenicol [periplasm]

786. Transport of Ammonium ion, periplasmatic (NH4tbpp)
   Ammonium [periplasm] ⇌ Ammonium [cytosol]

787. Ammonium diffusion extracellular to periplasm (NH4tex)
   Ammonium [extracellular space] ⇌ Ammonium [periplasm]

788. NMN diffusion extracellular to periplasm (NMNtex)
   NMN [extracellular space] ⇌ NMN [periplasm]

789. NMN permease, periplasmatic (NMNPpp)
   NMN [periplasm] → NMN [cytosol]

790. Nitrite diffusion extracellular to periplasm (NO2tex)
   Nitrite [extracellular space] ⇌ Nitrite [periplasm]

791. nitrite transport in via proton symport, irreversible, periplasmatic (NO2t2pp)
   H+ [periplasm] + Nitrite [periplasm] → H+ [cytosol] + Nitrite [cytosol]

792. nitrate transport in via nitrite antiport, periplasmatic (NO3t7pp)
   Nitrite [cytosol] + Nitrate [periplasm] → Nitrite [periplasm] + Nitrate [cytosol]

793. Nitrate diffusion extracellular to periplasm (NO3tex)
   Nitrate [extracellular space] ⇌ Nitrate [periplasm]

794. nitrate transport via ABC system, periplasmatic (NO3abcpp), EC 3.6.3.26
   ATP [cytosol] + H2O [cytosol] + Nitrate [periplasm] → ADP [cytosol] + H+ [cytosol] + Nitrate [cytosol] + phosphate [cytosol]

795. nitrate transport in via proton symport, periplasmatic (NO3t2pp)
   H+ [periplasm] + Nitrate [periplasm] → H+ [cytosol] + Nitrate [cytosol]

796. Nisoldipine (M5) Glucuronide diffusion extracellular to periplasm (NSLDP_M5_GLCtex)
   Nisoldipine (M5) Glucuronide [extracellular space] ⇌ Nisoldipine (M5) Glucuronide [periplasm]

797. Glucuronate transport in via proton symport Nisoldipine (M5) Glucuronide, periplasmatic (NSLDP_M5_GLCt2pp)
   H+ [periplasm] + Nisoldipine (M5) Glucuronide [periplasm] → H+ [cytosol] + Nisoldipine (M5) Glucuronide [cytosol]

798. beta-glucuronidase reaction product export Nisoldipine (M5), periplasmatic (NSLDP_M5tepp)
   Nisoldipine (M5) [cytosol] → Nisoldipine (M5) [periplasm]

799. Nisoldipine (M5) diffusion extracellular to periplasm (NSLDP_M5tex)
   Nisoldipine (M5) [extracellular space] ⇌ Nisoldipine (M5) [periplasm]

800. Norverapamil Glucuronide diffusion extracellular to periplasm (NVERP_GLCtex)
   Norverapamil Glucuronide [extracellular space] ⇌ Norverapamil Glucuronide [periplasm]

801. Glucuronate transport in via proton symport Norverapamil Glucuronide, periplasmatic (NVERP_GLCt2pp)
   H+ [periplasm] + Norverapamil Glucuronide [periplasm] → H+ [cytosol] + Norverapamil Glucuronide [cytosol]

802. Norverapamil diffusion extracellular to periplasm (NVERPtex)
   Norverapamil [extracellular space] ⇌ Norverapamil [periplasm]

803. Nitrazepam, Benzalin, Neozepam diffusion extracellular to periplasm (NZPtex)
   Nitrazepam, Benzalin, Neozepam [extracellular space] ⇌ Nitrazepam, Benzalin, Neozepam [periplasm]

804. N-Hydroxylated Phenacetin Glucuronide diffusion extracellular to periplasm (N_OH_PHTN_GLCtex)
   N-Hydroxylated Phenacetin Glucuronide [extracellular space] ⇌ N-Hydroxylated Phenacetin Glucuronide [periplasm]

805. Glucuronate transport in via proton symport N-Hydroxylated Phenacetin Glucuronide, periplasmatic (N_OH_PHTN_GLCt2pp)
   N-Hydroxylated Phenacetin Glucuronide [periplasm] + H+ [periplasm] → N-Hydroxylated Phenacetin Glucuronide [cytosol] + H+ [cytosol]

806. beta-glucuronidase reaction product export N-Hydroxylated Phenacetin, periplasmatic (N_OH_PHTNtepp)
   N-Hydroxylated Phenacetin [cytosol] → N-Hydroxylated Phenacetin [periplasm]

807. N-Hydroxylated Phenacetin diffusion extracellular to periplasm (N_OH_PHTNtex)
   N-Hydroxylated Phenacetin [extracellular space] ⇌ N-Hydroxylated Phenacetin [periplasm]

808. O2 transport in via diffusion, periplasmatic (O2t5ipp)
   O2 [periplasm] → O2 [cytosol]

809. O2 diffusion extracellular to periplasm (O2tex)
   O2 [extracellular space] ⇌ O2 [periplasm]

810. octadecanoate (n-C18:0) diffusion extracellular to periplasm (OCDCAtex)
   octadecanoate (n-C18:0) [extracellular space] ⇌ octadecanoate (n-C18:0) [periplasm]

811. Octadecanoate transport via proton symport, periplasmatic (OCDCAt2pp)
   H+ [periplasm] + octadecanoate (n-C18:0) [periplasm] → H+ [cytosol] + octadecanoate (n-C18:0) [cytosol]

812. O-Desmethylepigalantamine Glucuronide diffusion extracellular to periplasm (ODSM_EGLTMN_GLCtex)
   O-Desmethylepigalantamine Glucuronide [extracellular space] ⇌ O-Desmethylepigalantamine Glucuronide [periplasm]

813. Glucuronate transport in via proton symport O-Desmethylepigalantamine Glucuronide, periplasmatic (ODSM_EGLTMN_GLCt2pp)
   H+ [periplasm] + O-Desmethylepigalantamine Glucuronide [periplasm] → H+ [cytosol] + O-Desmethylepigalantamine Glucuronide [cytosol]

814. beta-glucuronidase reaction product export O-Desmethylepigalantamine, periplasmatic (ODSM_EGLTMNtepp)
   O-Desmethylepigalantamine [cytosol] → O-Desmethylepigalantamine [periplasm]

815. O-Desmethylepigalantamine diffusion extracellular to periplasm (ODSM_EGLTMNtex)
   O-Desmethylepigalantamine [extracellular space] ⇌ O-Desmethylepigalantamine [periplasm]

816. O-Desmethylgalantamine Glucuronide diffusion extracellular to periplasm (ODSM_GLTMN_GLCtex)
   O-Desmethylgalantamine Glucuronide [extracellular space] ⇌ O-Desmethylgalantamine Glucuronide [periplasm]

817. Glucuronate transport in via proton symport O-Desmethylgalantamine Glucuronide, periplasmatic (ODSM_GLTMN_GLCt2pp)
   H+ [periplasm] + O-Desmethylgalantamine Glucuronide [periplasm] → H+ [cytosol] + O-Desmethylgalantamine Glucuronide [cytosol]

818. beta-glucuronidase reaction product export O-Desmethylgalantamine, periplasmatic (ODSM_GLTMNtepp)
   O-Desmethylgalantamine [cytosol] → O-Desmethylgalantamine [periplasm]

819. O-Desmethylgalantamine diffusion extracellular to periplasm (ODSM_GLTMNtex)
   O-Desmethylgalantamine [extracellular space] ⇌ O-Desmethylgalantamine [periplasm]

820. Etravarine Monohydroxylated Glucuronide (M7) diffusion extracellular to periplasm (OH_ETR_GLCtex)
   Etravarine Monohydroxylated Glucuronide (M7) [extracellular space] ⇌ Etravarine Monohydroxylated Glucuronide (M7) [periplasm]

821. Glucuronate transport in via proton symport Etravarine Monohydroxylated Glucuronide (M7), periplasmatic (OH_ETR_GLCt2pp)
   H+ [periplasm] + Etravarine Monohydroxylated Glucuronide (M7) [periplasm] → H+ [cytosol] + Etravarine Monohydroxylated Glucuronide (M7) [cytosol]

822. beta-glucuronidase reaction product export Etravarine Monohydroxylated (M1  M2  M3), periplasmatic (OH_ETRtepp)
   Etravarine Monohydroxylated (M1, M2, M3) [cytosol] → Etravarine Monohydroxylated (M1, M2, M3) [periplasm]

823. Etravarine Monohydroxylated (M1, M2, M3) diffusion extracellular to periplasm (OH_ETRtex)
   Etravarine Monohydroxylated (M1, M2, M3) [extracellular space] ⇌ Etravarine Monohydroxylated (M1, M2, M3) [periplasm]

824. Phenobarbital O-Glucuronide diffusion extracellular to periplasm (OH_PBL_GLCtex)
   Phenobarbital O-Glucuronide [extracellular space] ⇌ Phenobarbital O-Glucuronide [periplasm]

825. Glucuronate transport in via proton symport Phenobarbital O-Glucuronide, periplasmatic (OH_PBL_GLCt2pp)
   H+ [periplasm] + Phenobarbital O-Glucuronide [periplasm] → H+ [cytosol] + Phenobarbital O-Glucuronide [cytosol]

826. beta-glucuronidase reaction product export P-Hydroxyphenobarbital, periplasmatic (OH_PBLtepp)
   P-Hydroxyphenobarbital [cytosol] → P-Hydroxyphenobarbital [periplasm]

827. P-Hydroxyphenobarbital diffusion extracellular to periplasm (OH_PBLtex)
   P-Hydroxyphenobarbital [extracellular space] ⇌ P-Hydroxyphenobarbital [periplasm]

828. Oxalate secretion by diffusion, periplasmatic (OXAtepp)
   oxalate(2-) [cytosol] → oxalate(2-) [periplasm]

829. oxalate(2-) diffusion extracellular to periplasm (OXAtex)
   oxalate(2-) [extracellular space] ⇌ oxalate(2-) [periplasm]

830. phenylacetate diffusion extracellular to periplasm (PACtex)
   phenylacetate [extracellular space] ⇌ phenylacetate [periplasm]

831. phenylacetate transport in via proton symporter, periplasmatic (PACt2rpp)
   H+ [periplasm] + phenylacetate [periplasm] ⇌ H+ [cytosol] + phenylacetate [cytosol]

832. Lead diffusion extracellular to periplasm (PBtex)
   Lead [extracellular space] ⇌ Lead [periplasm]

833. Lead (Pb+2) ABC transporter, periplasmatic (PBtpp)
   ATP [cytosol] + H2O [cytosol] + Lead [cytosol] → ADP [cytosol] + H+ [cytosol] + Lead [periplasm] + phosphate [cytosol]

834. p-Cresol diffusion extracellular to periplasm (PCRESOLtex)
   p-Cresol [extracellular space] ⇌ p-Cresol [periplasm]

835. p-cresol transport via proton symport, periplasmatic (PCRESOLt2rpp)
   H+ [periplasm] + p-Cresol [periplasm] ⇌ H+ [cytosol] + p-Cresol [cytosol]

836. Protoheme diffusion extracellular to periplasm (PHEMEtex)
   Protoheme [extracellular space] ⇌ Protoheme [periplasm]

837. Heme transport via ABC system, periplasmatic (HEMEtipp)
   ATP [cytosol] + H2O [cytosol] + Protoheme [periplasm] → ADP [cytosol] + H+ [cytosol] + Protoheme [cytosol] + phosphate [cytosol]

838. L-phenylalanine diffusion extracellular to periplasm (PHE_Ltex)
   L-phenylalanine [extracellular space] ⇌ L-phenylalanine [periplasm]

839. L-phenylalanine transport via proton symport, periplasmatic (PHEt2pp)
   H+ [periplasm] + L-phenylalanine [periplasm] → H+ [cytosol] + L-phenylalanine [cytosol]

840. Transport of L-Phenylalanine  via Diffusion, periplasmatic (PHEtecpp)
   L-phenylalanine [periplasm] ⇌ L-phenylalanine [cytosol]

841. 3-(3-Hydroxyphenyl)Propionate Glucuronide diffusion extracellular to periplasm (PHPPA_GLCtex)
   3-(3-Hydroxyphenyl)Propionate Glucuronide [extracellular space] ⇌ 3-(3-Hydroxyphenyl)Propionate Glucuronide [periplasm]

842. Glucuronate transport in via proton symport 3-(3-Hydroxyphenyl)Propionate Glucuronide, periplasmatic (PHPPA_GLCt2pp)
   H+ [periplasm] + 3-(3-Hydroxyphenyl)Propionate Glucuronide [periplasm] → H+ [cytosol] + 3-(3-Hydroxyphenyl)Propionate Glucuronide [cytosol]

843. beta-glucuronidase reaction product export 3-(3-hydroxyphenyl)propionate, periplasmatic (PHPPAtepp)
   p-hydroxyphenylpropionic acid [cytosol] → p-hydroxyphenylpropionic acid [periplasm]

844. p-hydroxyphenylpropionic acid diffusion extracellular to periplasm (PHPPAtex)
   p-hydroxyphenylpropionic acid [extracellular space] ⇌ p-hydroxyphenylpropionic acid [periplasm]

845. Phenacetin Glucuronide diffusion extracellular to periplasm (PHTN_GLCtex)
   Phenacetin Glucuronide [extracellular space] ⇌ Phenacetin Glucuronide [periplasm]

846. Glucuronate transport in via proton symport Phenacetin Glucuronide, periplasmatic (PHTN_GLCt2pp)
   H+ [periplasm] + Phenacetin Glucuronide [periplasm] → H+ [cytosol] + Phenacetin Glucuronide [cytosol]

847. Pimelate diffusion extracellular to periplasm (PIMEtex)
   Pimelate [extracellular space] ⇌ Pimelate [periplasm]

848. pimelate transport via diffusion, reversible, periplasmatic (PIMEtrpp)
   Pimelate [periplasm] ⇌ Pimelate [cytosol]

849. phosphate transport via ABC system, periplasmatic (PIabcpp)
   ATP [cytosol] + H2O [cytosol] + phosphate [periplasm] → ADP [cytosol] + H+ [cytosol] + 2 phosphate [cytosol]

850. PIt6b irreversible, periplasmatic (PIt6bipp)
   H+ [periplasm] + phosphate [periplasm] → H+ [cytosol] + phosphate [cytosol]

851. PIt7ir, periplasmatic (PIt7irpp)
   3 Sodium [periplasm] + phosphate [periplasm] → 3 Sodium [cytosol] + phosphate [cytosol]

852. hydrogenphosphate diffusion extracellular to periplasm (PItex)
   phosphate [extracellular space] ⇌ phosphate [periplasm]

853. (R)-Pantothenate diffusion extracellular to periplasm (PNTO_Rtex)
   (R)-Pantothenate [extracellular space] ⇌ (R)-Pantothenate [periplasm]

854. Pantothenate sodium symporter, periplasmatic (PNTOt4pp)
   Sodium [periplasm] + (R)-Pantothenate [periplasm] → Sodium [cytosol] + (R)-Pantothenate [cytosol]

855. Propionate transport via proton symport reversible, periplasmatic (PPAt2rpp)
   H+ [cytosol] + Propionate [cytosol] ⇌ H+ [periplasm] + Propionate [periplasm]

856. propionate diffusion extracellular to periplasm (PPAtex)
   Propionate [extracellular space] ⇌ Propionate [periplasm]

857. Diphosphate exporter, periplasmatic (PPItepp)
   Diphosphate [cytosol] → Diphosphate [periplasm]

858. Diphosphate diffusion extracellular to periplasm (PPItex)
   Diphosphate [extracellular space] ⇌ Diphosphate [periplasm]

859. Phenylpropanoate diffusion extracellular to periplasm (PPPNtex)
   Phenylpropanoate [extracellular space] ⇌ Phenylpropanoate [periplasm]

860. 3-phenylpropionate transport via proton symport, reversible, periplasmatic (PPPNt2rpp)
   H+ [periplasm] + Phenylpropanoate [periplasm] ⇌ H+ [cytosol] + Phenylpropanoate [cytosol]

861. Probenecid Acyl Beta-D-Glucuronide diffusion extracellular to periplasm (PROB_GLCtex)
   Probenecid Acyl Beta-D-Glucuronide [extracellular space] ⇌ Probenecid Acyl Beta-D-Glucuronide [periplasm]

862. Glucuronate transport in via proton symport Probenecid Acyl Beta-D-Glucuronide, periplasmatic (PROB_GLCt2pp)
   H+ [periplasm] + Probenecid Acyl Beta-D-Glucuronide [periplasm] → H+ [cytosol] + Probenecid Acyl Beta-D-Glucuronide [cytosol]

863. beta-glucuronidase reaction product export Probenecid, periplasmatic (PROBtepp)
   Probenecid [cytosol] → Probenecid [periplasm]

864. Probenecid diffusion extracellular to periplasm (PROBtex)
   Probenecid [extracellular space] ⇌ Probenecid [periplasm]

865. Prontosil Glucuronide diffusion extracellular to periplasm (PRONT_GLCtex)
   Prontosil Glucuronide [extracellular space] ⇌ Prontosil Glucuronide [periplasm]

866. Glucuronate transport in via proton symport Prontosil Glucuronide, periplasmatic (PRONT_GLCt2pp)
   H+ [periplasm] + Prontosil Glucuronide [periplasm] → H+ [cytosol] + Prontosil Glucuronide [cytosol]

867. beta-glucuronidase reaction product export Prontosil, periplasmatic (PRONTtepp)
   Prontosil [cytosol] → Prontosil [periplasm]

868. Prontosil diffusion extracellular to periplasm (PRONTtex)
   Prontosil [extracellular space] ⇌ Prontosil [periplasm]

869. Propranolol Glucuronide diffusion extracellular to periplasm (PROPL_GLCtex)
   Propranolol Glucuronide [extracellular space] ⇌ Propranolol Glucuronide [periplasm]

870. Glucuronate transport in via proton symport Propranolol Glucuronide, periplasmatic (PROPL_GLCt2pp)
   H+ [periplasm] + Propranolol Glucuronide [periplasm] → H+ [cytosol] + Propranolol Glucuronide [cytosol]

871. beta-glucuronidase reaction product export Propranolol, periplasmatic (PROPLtepp)
   Propranolol [cytosol] → Propranolol [periplasm]

872. Propranolol diffusion extracellular to periplasm (PROPLtex)
   Propranolol [extracellular space] ⇌ Propranolol [periplasm]

873. L-proline diffusion extracellular to periplasm (PRO_Ltex)
   L-proline [extracellular space] ⇌ L-proline [periplasm]

874. Transport of Proline via Pat4, periplasmatic (PROPAT4tepp)
   L-proline [periplasm] ⇌ L-proline [cytosol]

875. L-proline transport via ABC system, periplasmatic (PROabcpp)
   ATP [cytosol] + H2O [cytosol] + L-proline [periplasm] → ADP [cytosol] + H+ [cytosol] + phosphate [cytosol] + L-proline [cytosol]

876. L proline transport in via proton symport, periplasmatic (PROt2pp)
   H+ [periplasm] + L-proline [periplasm] → H+ [cytosol] + L-proline [cytosol]

877. Na+/Proline-L Symporter, periplasmatic (PROt4pp)
   Sodium [periplasm] + L-proline [periplasm] → Sodium [cytosol] + L-proline [cytosol]

878. Paroxetine Mii Glucuronide diffusion extracellular to periplasm (PRX_MII_GLCtex)
   Paroxetine Mii Glucuronide [extracellular space] ⇌ Paroxetine Mii Glucuronide [periplasm]

879. Glucuronate transport in via proton symport Paroxetine Mii Glucuronide, periplasmatic (PRX_MII_GLCt2pp)
   H+ [periplasm] + Paroxetine Mii Glucuronide [periplasm] → H+ [cytosol] + Paroxetine Mii Glucuronide [cytosol]

880. beta-glucuronidase reaction product export Paroxetine Mii, periplasmatic (PRX_MIItepp)
   Paroxetine Mii [cytosol] → Paroxetine Mii [periplasm]

881. Paroxetine Mii diffusion extracellular to periplasm (PRX_MIItex)
   Paroxetine Mii [extracellular space] ⇌ Paroxetine Mii [periplasm]

882. Paroxetine Mi Glucuronide diffusion extracellular to periplasm (PRX_MI_GLCtex)
   Paroxetine Mi Glucuronide [extracellular space] ⇌ Paroxetine Mi Glucuronide [periplasm]

883. Glucuronate transport in via proton symport Paroxetine Mi Glucuronide, periplasmatic (PRX_MI_GLCt2pp)
   H+ [periplasm] + Paroxetine Mi Glucuronide [periplasm] → H+ [cytosol] + Paroxetine Mi Glucuronide [cytosol]

884. beta-glucuronidase reaction product export Paroxetine Mi, periplasmatic (PRX_MItepp)
   Paroxetine Mi [cytosol] → Paroxetine Mi [periplasm]

885. Paroxetine Mi diffusion extracellular to periplasm (PRX_MItex)
   Paroxetine Mi [extracellular space] ⇌ Paroxetine Mi [periplasm]

886. pitavastatin-glucuronide diffusion extracellular to periplasm (PTVSTGLUCtex)
   pitavastatin-glucuronide [extracellular space] ⇌ pitavastatin-glucuronide [periplasm]

887. Glucuronate transport in via proton symport pitavastatin-glucuronide, periplasmatic (PTVSTGLUCt2pp)
   H+ [periplasm] + pitavastatin-glucuronide [periplasm] → H+ [cytosol] + pitavastatin-glucuronide [cytosol]

888. beta-glucuronidase reaction product export pitavastatin, periplasmatic (PTVSTtepp)
   pitavastatin [cytosol] → pitavastatin [periplasm]

889. pitavastatin diffusion extracellular to periplasm (PTVSTtex)
   pitavastatin [extracellular space] ⇌ pitavastatin [periplasm]

890. pravastatin glucuronide diffusion extracellular to periplasm (PVSGLUCtex)
   pravastatin glucuronide [extracellular space] ⇌ pravastatin glucuronide [periplasm]

891. Glucuronate transport in via proton symport pravastatin glucuronide, periplasmatic (PVSGLUCt2pp)
   H+ [periplasm] + pravastatin glucuronide [periplasm] → H+ [cytosol] + pravastatin glucuronide [cytosol]

892. beta-glucuronidase reaction product export pravastatin, periplasmatic (PVStepp)
   pravastatin [cytosol] → pravastatin [periplasm]

893. pravastatin diffusion extracellular to periplasm (PVStex)
   pravastatin [extracellular space] ⇌ pravastatin [periplasm]

894. Pyridoxamine diffusion extracellular to periplasm (PYDAMtex)
   Pyridoxamine [extracellular space] ⇌ Pyridoxamine [periplasm]

895. Pyridoxamine transport via ECF transporter, periplasmatic (PYDAMabcpp)
   ATP [cytosol] + H2O [cytosol] + Pyridoxamine [periplasm] → ADP [cytosol] + H+ [cytosol] + phosphate [cytosol] + Pyridoxamine [cytosol]

896. Pyridoxine diffusion extracellular to periplasm (PYDXNtex)
   Pyridoxine [extracellular space] ⇌ Pyridoxine [periplasm]

897. Pyridoxine transport via ECF transporter, periplasmatic (PYDXNabcpp)
   ATP [cytosol] + H2O [cytosol] + Pyridoxine [periplasm] → ADP [cytosol] + H+ [cytosol] + phosphate [cytosol] + Pyridoxine [cytosol]

898. Pyridoxal diffusion extracellular to periplasm (PYDXtex)
   Pyridoxal [extracellular space] ⇌ Pyridoxal [periplasm]

899. Pyridoxal transport via ECF transporter, periplasmatic (PYDXabcpp)
   ATP [cytosol] + H2O [cytosol] + Pyridoxal [periplasm] → ADP [cytosol] + H+ [cytosol] + phosphate [cytosol] + Pyridoxal [cytosol]

900. Lactam N-Glucuronide Of R406 diffusion extracellular to periplasm (R406_GLCtex)
   Lactam N-Glucuronide Of R406 [extracellular space] ⇌ Lactam N-Glucuronide Of R406 [periplasm]

901. Glucuronate transport in via proton symport Lactam N-Glucuronide Of R406, periplasmatic (R406_GLCt2pp)
   H+ [periplasm] + Lactam N-Glucuronide Of R406 [periplasm] → H+ [cytosol] + Lactam N-Glucuronide Of R406 [cytosol]

902. beta-glucuronidase reaction product export R406, periplasmatic (R406tepp)
   R406 [cytosol] → R406 [periplasm]

903. R406 diffusion extracellular to periplasm (R406tex)
   R406 [extracellular space] ⇌ R406 [periplasm]

904. Glucuronide R529 diffusion extracellular to periplasm (R529_GLCtex)
   Glucuronide R529 [extracellular space] ⇌ Glucuronide R529 [periplasm]

905. Glucuronate transport in via proton symport Glucuronide R529, periplasmatic (R529_GLCt2pp)
   H+ [periplasm] + Glucuronide R529 [periplasm] → H+ [cytosol] + Glucuronide R529 [cytosol]

906. beta-glucuronidase reaction product export R529, periplasmatic (R529tepp)
   R529 [cytosol] → R529 [periplasm]

907. R529 diffusion extracellular to periplasm (R529tex)
   R529 [extracellular space] ⇌ R529 [periplasm]

908. R788 (Fostamatinib) diffusion extracellular to periplasm (R788tex)
   R788 (Fostamatinib) [extracellular space] ⇌ R788 (Fostamatinib) [periplasm]

909. regorafenib-N-?î?Ö-glucuronide diffusion extracellular to periplasm (REGFNB_GLCtex)
   regorafenib-N-ß-glucuronide [extracellular space] ⇌ regorafenib-N-ß-glucuronide [periplasm]

910. Glucuronate transport in via proton symport regorafenib-glucuronide, periplasmatic (REGFNB_GLCt2pp)
   H+ [periplasm] + regorafenib-N-ß-glucuronide [periplasm] → H+ [cytosol] + regorafenib-N-ß-glucuronide [cytosol]

911. beta-glucuronidase reaction product export regorafenib, periplasmatic (REGFNBtepp)
   Regorafenib [cytosol] → Regorafenib [periplasm]

912. Regorafenib diffusion extracellular to periplasm (REGFNBtex)
   Regorafenib [extracellular space] ⇌ Regorafenib [periplasm]

913. Repaglinide Acyl-Beta-D-Glucuronide diffusion extracellular to periplasm (REP_GLCtex)
   Repaglinide Acyl-Beta-D-Glucuronide [extracellular space] ⇌ Repaglinide Acyl-Beta-D-Glucuronide [periplasm]

914. Glucuronate transport in via proton symport Repaglinide Acyl-Beta-D-Glucuronide, periplasmatic (REP_GLCt2pp)
   H+ [periplasm] + Repaglinide Acyl-Beta-D-Glucuronide [periplasm] → H+ [cytosol] + Repaglinide Acyl-Beta-D-Glucuronide [cytosol]

915. beta-glucuronidase reaction product export Repaglinide, periplasmatic (REPtepp)
   Repaglinide [cytosol] → Repaglinide [periplasm]

916. Repaglinide diffusion extracellular to periplasm (REPtex)
   Repaglinide [extracellular space] ⇌ Repaglinide [periplasm]

917. Riboflavin diffusion extracellular to periplasm (RIBFLVtex)
   Riboflavin [extracellular space] ⇌ Riboflavin [periplasm]

918. riboflavin transport in via proton symport reversible, periplasmatic (RIBFLVt2rpp)
   H+ [periplasm] + Riboflavin [periplasm] ⇌ H+ [cytosol] + Riboflavin [cytosol]

919. D-ribose diffusion extracellular to periplasm (RIB_Dtex)
   D-ribose [extracellular space] ⇌ D-ribose [periplasm]

920. D-ribose transport via ABC system, periplasmatic (RIBabcpp), EC 3.6.3.17
   ATP [cytosol] + H2O [cytosol] + D-ribose [periplasm] → ADP [cytosol] + H+ [cytosol] + phosphate [cytosol] + D-ribose [cytosol]

921. D-ribose transport out via ABC system, periplasmatic (RIBABCtepp)
   ATP [cytosol] + H2O [cytosol] + D-ribose [cytosol] → ADP [cytosol] + H+ [cytosol] + phosphate [cytosol] + D-ribose [periplasm]

922. SKF 104557 Carbamyl Glucuronide diffusion extracellular to periplasm (RPN_104557_CB_GLCtex)
   SKF 104557 Carbamyl Glucuronide [extracellular space] ⇌ SKF 104557 Carbamyl Glucuronide [periplasm]

923. Glucuronate transport in via proton symport SKF 104557 Carbamyl Glucuronide, periplasmatic (RPN_104557_CB_GLCt2pp)
   H+ [periplasm] + SKF 104557 Carbamyl Glucuronide [periplasm] → H+ [cytosol] + SKF 104557 Carbamyl Glucuronide [cytosol]

924. beta-glucuronidase reaction product export SKF 104557  (N-Despropyl Ropinirole), periplasmatic (RPN_104557tepp)
   SKF 104557 (N-Despropyl Ropinirole) [cytosol] → SKF 104557 (N-Despropyl Ropinirole) [periplasm]

925. SKF 104557  (N-Despropyl Ropinirole) diffusion extracellular to periplasm (RPN_104557tex)
   SKF 104557 (N-Despropyl Ropinirole) [extracellular space] ⇌ SKF 104557 (N-Despropyl Ropinirole) [periplasm]

926. SKF 96990 Glucuronide diffusion extracellular to periplasm (RPN_96990_GLCtex)
   SKF 96990 Glucuronide [extracellular space] ⇌ SKF 96990 Glucuronide [periplasm]

927. Glucuronate transport in via proton symport SKF 96990 Glucuronide, periplasmatic (RPN_96990_GLCt2pp)
   H+ [periplasm] + SKF 96990 Glucuronide [periplasm] → H+ [cytosol] + SKF 96990 Glucuronide [cytosol]

928. beta-glucuronidase reaction product export SKF 96990, periplasmatic (RPN_96990tepp)
   SKF 96990 [cytosol] → SKF 96990 [periplasm]

929. SKF 96990 diffusion extracellular to periplasm (RPN_96990tex)
   SKF 96990 [extracellular space] ⇌ SKF 96990 [periplasm]

930. SKF 89124 Glucuronide diffusion extracellular to periplasm (RPN_OH_GLCtex)
   SKF 89124 Glucuronide [extracellular space] ⇌ SKF 89124 Glucuronide [periplasm]

931. Glucuronate transport in via proton symport SKF 89124 Glucuronide, periplasmatic (RPN_OH_GLCt2pp)
   H+ [periplasm] + SKF 89124 Glucuronide [periplasm] → H+ [cytosol] + SKF 89124 Glucuronide [cytosol]

932. beta-glucuronidase reaction product export Hydroxy Ropinirole, periplasmatic (RPN_OHtepp)
   Hydroxy Ropinirole [cytosol] → Hydroxy Ropinirole [periplasm]

933. Hydroxy Ropinirole diffusion extracellular to periplasm (RPN_OHtex)
   Hydroxy Ropinirole [extracellular space] ⇌ Hydroxy Ropinirole [periplasm]

934. rosuvastatin-glucuronide diffusion extracellular to periplasm (RSVGLUCtex)
   rosuvastatin-glucuronide [extracellular space] ⇌ rosuvastatin-glucuronide [periplasm]

935. Glucuronate transport in via proton symport rosuvastatin-glucuronide, periplasmatic (RSVGLUCt2pp)
   H+ [periplasm] + rosuvastatin-glucuronide [periplasm] → H+ [cytosol] + rosuvastatin-glucuronide [cytosol]

936. beta-glucuronidase reaction product export rosuvastatin, periplasmatic (RSVtepp)
   rosuvastatin [cytosol] → rosuvastatin [periplasm]

937. rosuvastatin diffusion extracellular to periplasm (RSVtex)
   rosuvastatin [extracellular space] ⇌ rosuvastatin [periplasm]

938. R-6-Hydroxywarfarin Glucuronate diffusion extracellular to periplasm (R_6OH_WARF_GLCtex)
   R-6-Hydroxywarfarin Glucuronate [extracellular space] ⇌ R-6-Hydroxywarfarin Glucuronate [periplasm]

939. Glucuronate transport in via proton symport R-6-Hydroxywarfarin Glucuronate, periplasmatic (R_6OH_WARF_GLCt2pp)
   R-6-Hydroxywarfarin Glucuronate [periplasm] + H+ [periplasm] → R-6-Hydroxywarfarin Glucuronate [cytosol] + H+ [cytosol]

940. beta-glucuronidase reaction product export R-6-Hydroxywarfarin, periplasmatic (R_6OH_WARFtepp)
   R-6-Hydroxywarfarin [cytosol] → R-6-Hydroxywarfarin [periplasm]

941. R-6-Hydroxywarfarin diffusion extracellular to periplasm (R_6OH_WARFtex)
   R-6-Hydroxywarfarin [extracellular space] ⇌ R-6-Hydroxywarfarin [periplasm]

942. R-7-Hydroxy Warfarin Glucuronate diffusion extracellular to periplasm (R_7OH_WARF_GLCtex)
   R-7-Hydroxy Warfarin Glucuronate [extracellular space] ⇌ R-7-Hydroxy Warfarin Glucuronate [periplasm]

943. Glucuronate transport in via proton symport R-7-Hydroxy Warfarin Glucuronate, periplasmatic (R_7OH_WARF_GLCt2pp)
   R-7-Hydroxy Warfarin Glucuronate [periplasm] + H+ [periplasm] → R-7-Hydroxy Warfarin Glucuronate [cytosol] + H+ [cytosol]

944. beta-glucuronidase reaction product export R-7-Hydroxywarfarin, periplasmatic (R_7OH_WARFtepp)
   R-7-Hydroxywarfarin [cytosol] → R-7-Hydroxywarfarin [periplasm]

945. R-7-Hydroxywarfarin diffusion extracellular to periplasm (R_7OH_WARFtex)
   R-7-Hydroxywarfarin [extracellular space] ⇌ R-7-Hydroxywarfarin [periplasm]

946. R-8-Hydroxywarfarin Glucuronate diffusion extracellular to periplasm (R_8OH_WARF_GLCtex)
   R-8-Hydroxywarfarin Glucuronate [extracellular space] ⇌ R-8-Hydroxywarfarin Glucuronate [periplasm]

947. Glucuronate transport in via proton symport R-8-Hydroxywarfarin Glucuronate, periplasmatic (R_8OH_WARF_GLCt2pp)
   R-8-Hydroxywarfarin Glucuronate [periplasm] + H+ [periplasm] → R-8-Hydroxywarfarin Glucuronate [cytosol] + H+ [cytosol]

948. beta-glucuronidase reaction product export R-8-Hydroxywarfarin, periplasmatic (R_8OH_WARFtepp)
   R-8-Hydroxywarfarin [cytosol] → R-8-Hydroxywarfarin [periplasm]

949. R-8-Hydroxywarfarin diffusion extracellular to periplasm (R_8OH_WARFtex)
   R-8-Hydroxywarfarin [extracellular space] ⇌ R-8-Hydroxywarfarin [periplasm]

950. Salicin diffusion extracellular to periplasm (SALCNtex)
   Salicin [extracellular space] ⇌ Salicin [periplasm]

951. salicin transport via PEP:Pyr PTS, periplasmatic (SALCptspp)
   Phosphoenolpyruvate [cytosol] + Salicin [periplasm] → Pyruvate [cytosol] + Salicin 6-phosphate [cytosol]

952. D-glucitol diffusion extracellular to periplasm (SBT_Dtex)
   D-glucitol [extracellular space] ⇌ D-glucitol [periplasm]

953. D sorbitol transport via PEPPyr PTS, periplasmatic (SBTptspp)
   Phosphoenolpyruvate [cytosol] + D-glucitol [periplasm] → Pyruvate [cytosol] + D-Sorbitol 6-phosphate [cytosol]

954. beta-glucuronidase reaction product export Sb-611855 (Intermediate Of M3), periplasmatic (SB_611855tepp)
   Sb-611855 (Intermediate Of M3) [cytosol] → Sb-611855 (Intermediate Of M3) [periplasm]

955. Sb-611855 (Intermediate Of M3) diffusion extracellular to periplasm (SB_611855tex)
   Sb-611855 (Intermediate Of M3) [extracellular space] ⇌ Sb-611855 (Intermediate Of M3) [periplasm]

956. beta-glucuronidase reaction product export Sb_Y (Intermediate Of M4), periplasmatic (SB_Ytepp)
   Sb_Y (Intermediate Of M4) [cytosol] → Sb_Y (Intermediate Of M4) [periplasm]

957. Sb_Y (Intermediate Of M4) diffusion extracellular to periplasm (SB_Ytex)
   Sb_Y (Intermediate Of M4) [extracellular space] ⇌ Sb_Y (Intermediate Of M4) [periplasm]

958. SCH 488128 diffusion extracellular to periplasm (SCH_488128tex)
   SCH 488128 [extracellular space] ⇌ SCH 488128 [periplasm]

959. Glucuronate transport in via proton symport SCH 488128, periplasmatic (SCH_488128t2pp)
   H+ [periplasm] + SCH 488128 [periplasm] → H+ [cytosol] + SCH 488128 [cytosol]

960. SCH 57871 Glucuronide diffusion extracellular to periplasm (SCH_57871_GLCtex)
   SCH 57871 Glucuronide [extracellular space] ⇌ SCH 57871 Glucuronide [periplasm]

961. Glucuronate transport in via proton symport SCH 57871 Glucuronide, periplasmatic (SCH_57871_GLCt2pp)
   H+ [periplasm] + SCH 57871 Glucuronide [periplasm] → H+ [cytosol] + SCH 57871 Glucuronide [cytosol]